# Cardiolipin Biosynthesis CL(a-13:0/a-17:0/i-12:0/i-13:0)[rac] (SMP0418800)

Organism: Mus musculus
Category: Metabolite Pathway / Metabolic

## Reactions among these elements
1. Dihydroxyacetone phosphate + NADH => Glycerol 3-phosphate + NAD; catalyst: Glycerol-3-phosphate dehydrogenase [NAD(+)], cytoplasmic (Gpd1)
2. Anteisotridecanoyl-CoA + Glycerol 3-phosphate => Coenzyme A + LysoPA(a-13:0/0:0); catalyst: Glycerol-3-phosphate acyltransferase
3. LysoPA(a-13:0/0:0) + Anteisoheptadecanoyl-CoA => PA(a-13:0/a-17:0) + Coenzyme A; catalyst: 1-Acyl-sn-glycerol-3-phosphate acyltransferase epsilon
4. Cytidine triphosphate + PA(a-13:0/a-17:0) => Pyrophosphate + CDP-DG(a-13:0/a-17:0); catalyst: Phosphatidate cytidylyltransferase 2
5. CDP-DG(a-13:0/a-17:0) + Glycerol 3-phosphate => PGP(a-13:0/a-17:0) + Cytidine monophosphate; catalyst: CDP-diacylglycerol--glycerol-3-phosphate 3-phosphatidyltransferase, mitochondrial

## Proteins
Glycerol-3-phosphate dehydrogenase [NAD(+)], cytoplasmic (Gpd1, P13707); Glycerol-3-phosphate dehydrogenase [NAD(+)], cytoplasmic (Gpd1, Q5DTS5); 1-Acyl-sn-glycerol-3-phosphate acyltransferase epsilon (Agpat5, Q9D1E8); 1-acyl-sn-glycerol-3-phosphate acyltransferase epsilon (Agpat5, Q8CGN6); Phosphatidate cytidylyltransferase 2 (Cds2, Q99L43); Phosphatidate cytidylyltransferase 2 (Cds2, Q6NSU1); CDP-diacylglycerol--glycerol-3-phosphate 3-phosphatidyltransferase, mitochondrial (Pgs1, Q8BHF7); CDP-diacylglycerol--glycerol-3-phosphate 3-phosphatidyltransferase, mitochondrial (Pgs1, Q8R4R7); Phosphatidylglycerophosphatase and protein-tyrosine phosphatase 1 (Ptpmt1, Q66GT5); Phosphatidylglycerophosphatase and protein-tyrosine phosphatase 1 (Ptpmt1, Q9D622); Glycerol-3-phosphate acyltransferase; Cardiolipin synthase

## Genes in the diagram
Gpam, Crls1

## Metabolites
Anteisoheptadecanoyl-CoA; Anteisotridecanoyl-CoA; CDP-DG(a-13:0/a-17:0); CDP-DG(i-12:0/i-13:0); Coenzyme A; Cytidine monophosphate; Cytidine triphosphate; Dihydroxyacetone phosphate; Glycerol 3-phosphate; Hydrogen Ion; LysoPA(a-13:0/0:0); NAD; NADH; PA(a-13:0/a-17:0); PG(16:0/16:0); PGP(a-13:0/a-17:0); Phosphate; Pyrophosphate; Water

## Description
Cardiolipin (CL) is an important component of the inner mitochondrial membrane where it constitutes about 20% of the total lipid composition. It is essential for the optimal function of numerous enzymes that are involved in mitochondrial energy metabolism (Wikipedia). Cardiolipin biosynthesis occurs mainly in the mitochondria, but there also exists an alternative synthesis route for CDP-diacylglycerol that takes place in the endoplasmic reticulum. This second route may supplement this pathway. All membrane-localized enzymes are coloured dark green in the image. First, dihydroxyacetone phosphate (or glycerone phosphate) from glycolysis is used by the cytosolic enzyme glycerol-3-phosphate dehydrogenase [NAD(+)] to synthesize sn-glycerol 3-phosphate. Second, the mitochondrial outer membrane enzyme glycerol-3-phosphate acyltransferase esterifies an acyl-group to the sn-1 position of sn-glycerol 3-phosphate to form 1-acyl-sn-glycerol 3-phosphate (lysophosphatidic acid or LPA). Third, the enzyme 1-acyl-sn-glycerol-3-phosphate acyltransferase converts LPA into phosphatidic acid (PA or 1,2-diacyl-sn-glycerol 3-phosphate) by esterifying an acyl-group to the sn-2 position of the glycerol backbone. PA is then transferred to the inner mitochondrial membrane to continue cardiolipin synthesis. Fourth, magnesium-dependent phosphatidate cytidylyltransferase catalyzes the conversion of PA into CDP-diacylglycerol. Fifth, CDP-diacylglycerol--glycerol-3-phosphate 3-phosphatidyltransferase synthesizes phosphatidylglycerophosphate (PGP). Sixth, phosphatidylglycerophosphatase and protein-tyrosine phosphatase dephosphorylates PGP to form phosphatidylglycerol (PG). Last, cardiolipin synthase catalyzes the synthesis of cardiolipin by transferring a phosphatidyl group from a second CDP-diacylglycerol to PG. It requires a divalent metal cation cofactor.

## References
PMID 3027100, PMID 3755721, PMID 3015943, PMID 1721057, PMID 16682971, PMID 16141072